One subsystem of AGORA2 Bacillus subtilis subsp spizizenii TU B 10, a genome-scale metabolic model of Bacillus subtilis subsp spizizenii TU B 10, version 2.01: 11 reactions and 14 genes.

1. 5aizc decarboxylase, EC 4.1.1.21
   5-amino-1-(5-phospho-D-ribosyl)imidazole-4-carboxylate + proton → 5-amino-1-(5-phospho-D-ribosyl)imidazole + Carbon dioxide  (cytosol)
   Genes: (purE [GYO_RS25935] and purK [GYO_RS25940]) or purK [GYO_RS25940] or purE [GYO_RS25935]

2. allantoinase, EC 3.5.2.5
   Allantoin + Water → allantoate + proton  (cytosol)
   Genes: GYO_RS38405

3. 5-Nucleotidase (IMP), EC 3.1.3.5, 3.1.3.99
   Water + IMP → Inosine + hydrogenphosphate  (cytosol)
   Genes: yhcR [GYO_RS27420] or GYO_RS26635

4. Purine-Nucleoside Phosphorylase (Inosine), EC 2.4.2.1, 2.4.2.15
   Inosine + hydrogenphosphate ⇌ Hypoxanthine + alpha-D-Ribose 1-phosphate  (cytosol)
   Genes: GYO_RS23410 or GYO_RS33905 or deoD [GYO_RS32860]

5. Purine-Nucleoside Phosphorylase (Deoxyinosine), EC 2.4.2.1, 2.4.2.4
   Deoxyinosine + hydrogenphosphate ⇌ 2-Deoxy-D-ribose 1-phosphate + Hypoxanthine  (cytosol)
   Genes: GYO_RS33905 or deoD [GYO_RS32860] or GYO_RS23410

6. Purine-Nucleoside Phosphorylase (Deoxyadenosine), EC 2.4.2.1
   2-deoxyadenosine + hydrogenphosphate ⇌ 2-Deoxy-D-ribose 1-phosphate + Adenine  (cytosol)
   Genes: GYO_RS33905 or deoD [GYO_RS32860] or GYO_RS23410

7. Purine-Nucleoside Phosphorylase (Deoxyguanosine), EC 2.4.2.1, 2.4.2.4
   Deoxyguanosine + hydrogenphosphate ⇌ 2-Deoxy-D-ribose 1-phosphate + Guanine  (cytosol)
   Genes: GYO_RS33905 or deoD [GYO_RS32860] or GYO_RS23410

8. Guanine Deaminase, EC 3.5.4.3
   Guanine + Water + proton → Ammonium + Xanthine  (cytosol)
   Genes: guaD [GYO_RS29475]

9. xanthine phosphoribosyltransferase, EC 2.4.2.22, 2.4.2.8
   5-Phospho-alpha-D-ribose 1-diphosphate + Xanthine → Diphosphate + Xanthosine 5-phosphate  (cytosol)
   Genes: hpt [GYO_RS21970] or xpt [GYO_RS33185]

10. Xanthine:NAD+ Oxidoreductase, EC 1.17.1.4
   Water + Nicotinamide adenine dinucleotide + Xanthine → proton + Nicotinamide adenine dinucleotide - reduced + Urate  (cytosol)
   Genes: pucC [GYO_RS38475] and pucD [GYO_RS38470] and pucE [GYO_RS38465]

11. Purine-Nucleoside Phosphorylase (Guanosine), EC 2.4.2.1, 2.4.2.15
   Guanosine + hydrogenphosphate ⇌ Guanine + alpha-D-Ribose 1-phosphate  (cytosol)
   Genes: GYO_RS33905 or deoD [GYO_RS32860] or GYO_RS23410

Genes: purE, purK, GYO_RS38405, guaD, yhcR, GYO_RS26635, GYO_RS33905, deoD, GYO_RS23410, hpt, xpt, pucC, pucD, pucE

Subsystem: Purine catabolism